Murein Biosynthesis in Kurthia senegalensis type strain JC8E
Subsystem of EMBL GEMs Kurthia senegalensis type strain JC8E, a genome-scale metabolic model of Kurthia senegalensis type strain JC8E. It holds 12 reactions and 7 genes.
The model file names no subsystems; reactions are grouped by the subsystem or pathway that their identifiers have in BiGG, VMH, KEGG or MetaCyc, so a group may be only a fragment of its pathway.

reaction | equation | compartment | EC | gene rule | PMID
MDDCP5pp: Murein D,D-carboxypeptidase (murein5p3p) (periplasm) | H2O + Two linked disacharide pentapeptide and tripeptide murein units (uncrosslinked, middle of chain) => D-Alanine + Two linked disacharide tetrapeptide and tripeptide murein units (uncrosslinked, middle of chain) | periplasm | 3.4.16.4 | WP_010303623.1 or WP_010303625.1 or WP_042232369.1 | -
MLDCP2Bpp: Murein L,D-carboxypeptidase (murein4p3p) (periplasm) | H2O + Two linked disacharide tetrapeptide and tripeptide murein units (uncrosslinked, middle of chain) => D-Alanine + Two linked disacharide tripeptide murein units (uncrosslinked, middle of chain) | periplasm | 3.4.17.13 | - | -
MPTG: Murein polymerizing transglycosylase | 2 Undecaprenyl-diphospho-N-acetylmuramoyl-(N-acetylglucosamine)-L-ala-D-glu-meso-2,6-diaminopimeloyl-D-ala-D-ala [cytosol] => 2 H+ [cytosol] + 2 Undecaprenyl diphosphate [cytosol] + Two linked disacharide pentapeptide murein units (uncrosslinked, middle of chain) [periplasm] | several | - | WP_010301764.1 or WP_010306523.1 | -
MCTP1App: Murein crosslinking transpeptidase 1A:(A2pm->D-ala) (periplasm) | Two linked disacharide pentapeptide murein units (uncrosslinked, middle of chain) => D-Alanine + Two disacharide linked murein units, pentapeptide crosslinked tetrapeptide (A2pm->D-ala) (middle of chain) | periplasm | - | WP_010302898.1 or WP_010303283.1 | -
MDDCP1pp: Murein D,D-carboxypeptidase (murein5px4p) (periplasm) | H2O + Two disacharide linked murein units, pentapeptide crosslinked tetrapeptide (A2pm->D-ala) (middle of chain) => D-Alanine + Two disacharide linked murein units, tetrapeptide corsslinked tetrapeptide (A2pm->D-ala) (middle of chain) | periplasm | 3.4.16.4 | WP_010303623.1 or WP_010303625.1 or WP_042232369.1 | -
MCTP1Bpp: Murein crosslinking transpeptidase 1B:(A2pm->A2pm) (periplasm) | Two linked disacharide pentapeptide murein units (uncrosslinked, middle of chain) => D-Alanyl-D-alanine + Two disacharide linked murein units, pentapeptide corsslinked tripeptide (A2pm->A2pm) (middle of chain) | periplasm | - | WP_010302898.1 | -
MDDCP3pp: Murein D,D-carboxypeptidase (murein5p5p) (periplasm) | H2O + Two linked disacharide pentapeptide murein units (uncrosslinked, middle of chain) => D-Alanine + Two linked disacharide pentapeptide and tetrapeptide murein units (uncrosslinked, middle of chain) | periplasm | 3.4.16.4 | WP_010303623.1 or WP_010303625.1 or WP_042232369.1 | -
MDDCP4pp: Murein D,D-carboxypeptidase (murein5p4p) (periplasm) | H2O + Two linked disacharide pentapeptide and tetrapeptide murein units (uncrosslinked, middle of chain) => D-Alanine + Two linked disacharide tetrapeptide murein units (uncrosslinked, middle of chain) | periplasm | 3.4.16.4 | WP_010303623.1 or WP_010303625.1 or WP_042232369.1 | -
MLDCP1Bpp: Murein L,D-carboxypeptidase (murein4p4p) (periplasm) | H2O + Two linked disacharide tetrapeptide murein units (uncrosslinked, middle of chain) => D-Alanine + Two linked disacharide tetrapeptide and tripeptide murein units (uncrosslinked, middle of chain) | periplasm | 3.4.17.13 | - | -
MPTG2: Murein polymerizing transglycosylase 2 (three linked units) | Undecaprenyl-diphospho-N-acetylmuramoyl-(N-acetylglucosamine)-L-ala-D-glu-meso-2,6-diaminopimeloyl-D-ala-D-ala [cytosol] + Two linked disacharide pentapeptide murein units (uncrosslinked, middle of chain) [periplasm] => H+ [cytosol] + Undecaprenyl diphosphate [cytosol] + Three linked disacharide pentapeptide murein units (uncrosslinked, middle of chain) [periplasm] | several | - | - | -
MCTP2App: Murein crosslinking transpeptidase 1A:(A2pm->D-ala) (periplasm) | Three linked disacharide pentapeptide murein units (uncrosslinked, middle of chain) => 2 D-Alanine + Three disacharide linked murein units (pentapeptide crosslinked tetrapeptide (A2pm->D-ala) tetrapeptide corsslinked tetrapeptide (A2pm->D-ala)) (middle of chain) | periplasm | - | WP_010302898.1 or WP_010303283.1 | -
MDDCP2pp: Murein D,D-carboxypeptidase (murein5px4px4p) (periplasm) | H2O + Three disacharide linked murein units (pentapeptide crosslinked tetrapeptide (A2pm->D-ala) tetrapeptide corsslinked tetrapeptide (A2pm->D-ala)) (middle of chain) => D-Alanine + Three disacharide linked murein units (tetrapeptide crosslinked tetrapeptide (A2pm->D-ala) & tetrapeptide corsslinked tetrapeptide (A2pm->D-ala)) (middle of chain) | periplasm | 3.4.16.4 | WP_010303623.1 or WP_010303625.1 or WP_042232369.1 | -

Genes: WP_010302898.1, WP_010303283.1, WP_010303623.1, WP_010303625.1, WP_042232369.1, WP_010301764.1, WP_010306523.1